# Fructose and mannose metabolism - Pseudomonas syringae pv. tagetis
KEGG pathway psyi00051
Organism: Pseudomonas syringae pv. tagetis (Prokaryotes > Bacteria > other Gammaproteobacteria > Pseudomonas)
Genes are placed on KEGG's reference pathway by orthology. The organism may not use every step.
Class: Metabolism > Carbohydrate metabolism

[GDP-Man biosynthesis, Fru-6P => GDP-Man (module M01000, complete in this genome)]
(1) D-Fructose 6-phosphate <=> D-Mannose 6-phosphate. D-Mannose 6-phosphate <=> D-Fructose 6-phosphate (R00772, EC 5.3.1.8). Catalysed by mannose-1-phosphate guanylyltransferase / mannose-6-phosphate isomerase: MME58_05220, MME58_16920.
(2) D-Mannose 6-phosphate <=> D-Mannose 1-phosphate (R01818, EC 5.4.2.8). Catalysed by phosphomannomutase / phosphoglucomutase: MME58_00750.
(3) D-Mannose 1-phosphate => GDP-mannose. GTP + D-Mannose 1-phosphate <=> Diphosphate + GDP-mannose (R00885, EC 2.7.7.13). Catalysed by mannose-1-phosphate guanylyltransferase: MME58_04640; mannose-1-phosphate guanylyltransferase / mannose-6-phosphate isomerase: MME58_05220, MME58_16920.

[GDP-6-deoxy-Tal biosynthesis, GDP-Man => GDP-6-deoxy-Tal (module M01019, complete in this genome)]
(1) GDP-mannose => GDP-4-dehydro-6-deoxy-D-mannose. GDP-mannose <=> GDP-4-dehydro-6-deoxy-D-mannose + H2O (R00888, EC 4.2.1.47). Catalysed by GDPmannose 4,6-dehydratase: gmd (MME58_04495).
(2) GDP-4-dehydro-6-deoxy-D-mannose => GDP-6-deoxy-D-talose. GDP-6-deoxy-D-talose + NAD+ <=> GDP-4-dehydro-6-deoxy-D-mannose + NADH + H+ (R03396, EC 1.1.1.135). Catalysed by GDP-6-deoxy-D-talose 4-dehydrogenase: MME58_04490. Alternatively: GDP-6-deoxy-D-talose + NADP+ <=> GDP-4-dehydro-6-deoxy-D-mannose + NADPH + H+ (R03398, EC 1.1.1.135). Catalysed by GDP-6-deoxy-D-talose 4-dehydrogenase: MME58_04490.

[Further reactions]
  D-Fructose => D-Fructose 6-phosphate. ATP + D-Fructose <=> ADP + D-Fructose 6-phosphate (R00760, EC 2.7.1.4). Catalysed by fructokinase: MME58_12870.
  D-Fructose 1,6-bisphosphate => D-Fructose 6-phosphate. D-Fructose 1,6-bisphosphate + H2O <=> D-Fructose 6-phosphate + Orthophosphate (R00762, EC 3.1.3.11). Catalysed by fructose-1,6-bisphosphatase I: MME58_01460.
  D-Fructose 1,6-bisphosphate <=> D-Glyceraldehyde 3-phosphate. D-Fructose 1,6-bisphosphate <=> Glycerone phosphate + D-Glyceraldehyde 3-phosphate (R01068, EC 4.1.2.13). Catalysed by fructose-bisphosphate aldolase, class II: fba (MME58_24445).
  D-Glyceraldehyde 3-phosphate <=> Glycerone phosphate (R01015, EC 5.3.1.1). Catalysed by triosephosphate isomerase (TIM): tpiA (MME58_21390).
  D-Fructose 1-phosphate <=> Glycerone phosphate + D-Glyceraldehyde (R02568, EC 4.1.2.13). Catalysed by fructose-bisphosphate aldolase, class II: fba.
  D-Fructose 1-phosphate => D-Fructose 1,6-bisphosphate. ATP + D-Fructose 1-phosphate <=> ADP + D-Fructose 1,6-bisphosphate (R13203, EC 2.7.1.56). Catalysed by 1-phosphofructokinase: pfkB (MME58_03910).
  D-Fructose => D-Fructose 1-phosphate. Protein N(pi)-phospho-L-histidine + D-Fructose <=> Protein histidine + D-Fructose 1-phosphate (R03232, EC 2.7.1.202). Catalysed by fructose PTS system EIIBC or EIIC component: MME58_03915.
  GDP-mannose => GDP-D-mannuronate. GDP-mannose + H2O + 2 NAD+ <=> GDP-D-mannuronate + 2 NADH + 2 H+ (R00880, EC 1.1.1.132). Catalysed by GDP-mannose 6-dehydrogenase: MME58_05275.
  GDP-D-mannuronate => (beta-D-Mannuronate)n. GDP-D-mannuronate + (beta-D-Mannuronate)n <=> (beta-D-Mannuronate)n + GDP (R08692, EC 2.4.1.33). Catalysed by mannuronan synthase: alg8 (MME58_05270); mannuronan synthase: MME58_05265.
  (beta-D-Mannuronate)n <=> (Alginate)n (R08693, EC 5.1.3.37). Catalysed by mannuronan 5-epimerase: algG (MME58_05250).
  (Alginate)n <=> Oligouronide with 4-deoxy-alpha-L-erythro-hex-4-enopyranuronosyl group (R03706, EC 4.2.2.3). Catalysed by poly(beta-D-mannuronate) lyase: MME58_05240.
  alpha-D-Glucose <=> D-Fructose (R00878, EC 5.3.1.5). Catalysed by xylose isomerase: xylA (MME58_14680).
  D-Allose 6-phosphate <=> D-Allulose 6-phosphate (R09030, EC 5.3.1.6). Catalysed by ribose 5-phosphate isomerase B: rpiB (MME58_13505).
  Mannitol <=> D-Fructose. Mannitol + NAD+ <=> D-Fructose + NADH + H+ (R00868, EC 1.1.1.67). Catalysed by mannitol 2-dehydrogenase: MME58_12880.

[Compounds on the reference map, across all species]
D-Fructose 6-phosphate; D-Fructose; GDP-mannose; Glycerone phosphate; D-Glyceraldehyde 3-phosphate; D-Mannose; (S)-Lactate; L-Sorbose; alpha-D-Glucose; D-Mannose 6-phosphate; GDP-L-fucose; D-Fructose 1,6-bisphosphate; Mannitol; (S)-Lactaldehyde; Mannan; L-Rhamnose; D-Glyceraldehyde; D-Mannose 1-phosphate; D-Mannitol 1-phosphate; beta-D-Fructose 2,6-bisphosphate; D-Sorbitol; L-Rhamnulose; GDP-D-mannuronate; L-Fucose; D-Fructose 1-phosphate; Sorbitol 6-phosphate; L-Fuculose 1-phosphate; L-Rhamnulose 1-phosphate; GDP-4-dehydro-6-deoxy-D-mannose; Fructan; D-Allose; L-Fuconate; L-Fuculose; (Alginate)n; L-Rhamnonate; L-Rhamnofuranose; 1,4-beta-D-Mannan; Sorbose 1-phosphate; D-Allose 6-phosphate; GDP-6-deoxy-D-talose; L-Fucose 1-phosphate; L-Rhamnono-1,4-lactone; GDP-6-deoxy-D-mannose; beta-D-Fructose 2-phosphate; 2-Dehydro-3-deoxy-L-fuconate; 2-Dehydro-3-deoxy-L-rhamnonate; (beta-D-Mannuronate)n; Oligouronide with 4-deoxy-alpha-L-erythro-hex-4-enopyranuronosyl group; ADP-mannose; 2-(alpha-D-Mannosyl)-3-phosphoglycerate; 2-O-(alpha-D-Mannosyl)-D-glycerate; L-Fucono-1,5-lactone; D-Allulose 6-phosphate; 2,4-Diketo-3-deoxy-L-fuconate; beta-L-Fucopyranose

[Modules complete in this genome]
  GDP-Man biosynthesis, Fru-6P => GDP-Man (M01000)
  GDP-6-deoxy-Tal biosynthesis, GDP-Man => GDP-6-deoxy-Tal (M01019)

[Related pathways]
  Glycolysis / Gluconeogenesis; Galactose metabolism; Ascorbate and aldarate metabolism; Amino sugar and nucleotide sugar metabolism; Pyruvate metabolism
